One subsystem of 1382920.3 (emmamglass/Bacterial_Pathogens_GENRE_Database), a genome-scale metabolic model of Helicobacter pylori oki102: 6 reactions and 13 genes.
The model file names no subsystems; reactions are grouped by the subsystem or pathway that their identifiers have in BiGG, VMH, KEGG or MetaCyc, so a group may be only a fragment of its pathway.
The model names genes by KEGG entries, such as hpyj:HPOKI898_04735. These are probably homologs, not this organism's own genes.

- Propionate + ATP <-> ADP + Propionyl phosphate in the cytosol. ATP:propanoate phosphotransferase (EC 2.7.2.1, 2.7.2.15), encoded by hpyj:HPOKI898_04735 or hpyo:HPOK113_0910.
- Propionyl-CoA + Phosphate <-> Propionyl phosphate + CoA in the cytosol. PTAALT-RXN (EC 2.3.1.-, 2.3.1.222, 2.3.1.8), encoded by hpo:HMPREF4655_21138 or hpyl:HPOK310_0857 or hpa:HPAG1_0886 or hpyo:HPOK113_0911.
- ATP + Propionate -> Propionyladenylate + PPi in the cytosol. ATP:propanoate adenyltransferase (EC 6.2.1.1, 6.2.1.17), encoded by lok:Loa_02491 or hpyb:HPOKI102_02315.
- CoA + Propionyladenylate <-> AMP + H+ + Propionyl-CoA in the cytosol. Propionyladenylate:Coa Propionyltransferase (EC 6.2.1.1, 6.2.1.17), encoded by lok:Loa_02491 or hpyb:HPOKI102_02315.
- 2-Oxobutyrate + CoA + 2 Oxidizedferredoxin <-> CO2 + H+ + Propionyl-CoA + 2 Reducedferredoxin in the cytosol. 2-oxobutanoate:ferredoxin 2-oxidoreductase (CoA-propanoylating) (EC 1.2.7.1, 1.2.7.2), encoded by hpyb:HPOKI102_05830 or hpy:HP1109 or hpyb:HPOKI102_05845 or hpyb:HPOKI102_05840.
- cis-2-Methylaconitate + H2O <-> Methylisocitrate in the cytosol. 2-Methylisocitrate Dehydratase (EC 4.2.1.99), encoded by hpyb:HPOKI102_03145.

Subsystem: Propanoate metabolism